Pathway: Metabolic pathways - Corynebacterium incognitum (part 1 of 2)
KEGG pathway cik01100
Organism: Corynebacterium incognitum (Prokaryotes > Bacteria > Actinomycetota > Corynebacterium)
The steps and any description are KEGG's general ones. This genome's genes are matched to them by orthology.
Only part of this genome's gene assignments is listed here.
Class: Pathway map

[Valine/isoleucine biosynthesis, pyruvate => valine / 2-oxobutanoate => isoleucine (module M00019, complete in this genome)]
1) Pyruvate <=> (S)-2-Acetolactate. (S)-2-Acetolactate + CO2 <=> 2 Pyruvate (R00226, EC 2.2.1.6). Catalysed by acetolactate synthase I/III small subunit: ilvN (H0194_10610).
2) (S)-2-Acetolactate <=> 3-Hydroxy-3-methyl-2-oxobutanoic acid (R05071, EC 1.1.1.86). Catalysed by ketol-acid reductoisomerase: ilvC (H0194_10615).
3) 3-Hydroxy-3-methyl-2-oxobutanoic acid => (R)-2,3-Dihydroxy-3-methylbutanoate. (R)-2,3-Dihydroxy-3-methylbutanoate + NADP+ <=> 3-Hydroxy-3-methyl-2-oxobutanoic acid + NADPH + H+ (R04440, EC 1.1.1.86). Catalysed by ketol-acid reductoisomerase: ilvC.
* Alternative to steps 2-3: (S)-2-Acetolactate => (R)-2,3-Dihydroxy-3-methylbutanoate. (R)-2,3-Dihydroxy-3-methylbutanoate + NADP+ <=> (S)-2-Acetolactate + NADPH + H+ (R04439, EC 1.1.1.86). Catalysed by ketol-acid reductoisomerase: ilvC.
4) (R)-2,3-Dihydroxy-3-methylbutanoate <=> 3-Methyl-2-oxobutanoic acid. (R)-2,3-Dihydroxy-3-methylbutanoate <=> 3-Methyl-2-oxobutanoic acid + H2O (R04441, EC 4.2.1.9). Catalysed by dihydroxy-acid dehydratase: ilvD (H0194_10600).
5) 3-Methyl-2-oxobutanoic acid <=> L-Valine. Reaction R01214.
6) New starting compound: 2-Oxobutanoate <=> (S)-2-Aceto-2-hydroxybutanoate. Pyruvate + 2-Oxobutanoate <=> (S)-2-Aceto-2-hydroxybutanoate + CO2 (R08648, EC 2.2.1.6). Catalysed by acetolactate synthase I/III small subunit: ilvN.
7) (S)-2-Aceto-2-hydroxybutanoate <=> (R)-3-Hydroxy-3-methyl-2-oxopentanoate (R05069, EC 1.1.1.86). Catalysed by ketol-acid reductoisomerase: ilvC.
8) (R)-3-Hydroxy-3-methyl-2-oxopentanoate => (R)-2,3-Dihydroxy-3-methylpentanoate. (R)-2,3-Dihydroxy-3-methylpentanoate + NADP+ <=> (R)-3-Hydroxy-3-methyl-2-oxopentanoate + NADPH + H+ (R05068, EC 1.1.1.86). Catalysed by ketol-acid reductoisomerase: ilvC.
9) (R)-2,3-Dihydroxy-3-methylpentanoate <=> (S)-3-Methyl-2-oxopentanoic acid. (R)-2,3-Dihydroxy-3-methylpentanoate <=> (S)-3-Methyl-2-oxopentanoic acid + H2O (R05070, EC 4.2.1.9). Catalysed by dihydroxy-acid dehydratase: ilvD.
10) (S)-3-Methyl-2-oxopentanoic acid <=> L-Isoleucine. Reaction R02199.

[Deoxyribonucleotide biosynthesis, ADP/GDP/CDP/UDP => dATP/dGTP/dCTP/dUTP (module M00053, complete in this genome)]
1) ADP <=> dADP. dADP + Thioredoxin disulfide + H2O <=> Thioredoxin + ADP (R02017, EC 1.17.4.1). Catalysed by ribonucleoside-diphosphate reductase alpha chain: nrdE (H0194_03560); ribonucleoside-diphosphate reductase beta chain: nrdF (H0194_03555).
2) dADP <=> dATP. ATP + dADP <=> ADP + dATP (R01137, EC 2.7.4.6). Catalysed by nucleoside-diphosphate kinase: ndk (H0194_03115), ndk (H0194_03135).
3) New starting compound: GDP <=> dGDP. dGDP + Thioredoxin disulfide + H2O <=> GDP + Thioredoxin (R02019, EC 1.17.4.1). Catalysed by ribonucleoside-diphosphate reductase alpha chain: nrdE; ribonucleoside-diphosphate reductase beta chain: nrdF.
4) dGDP <=> dGTP. ATP + dGDP <=> ADP + dGTP (R01857, EC 2.7.4.6). Catalysed by nucleoside-diphosphate kinase: ndk.
5) New starting compound: CDP <=> dCDP. dCDP + Thioredoxin disulfide + H2O <=> Thioredoxin + CDP (R02024, EC 1.17.4.1). Catalysed by ribonucleoside-diphosphate reductase alpha chain: nrdE; ribonucleoside-diphosphate reductase beta chain: nrdF.
6) dCDP <=> dCTP. ATP + dCDP <=> ADP + dCTP (R02326, EC 2.7.4.6). Catalysed by nucleoside-diphosphate kinase: ndk.
7) New starting compound: UDP <=> dUDP. dUDP + Thioredoxin disulfide + H2O <=> Thioredoxin + UDP (R02018, EC 1.17.4.1). Catalysed by ribonucleoside-diphosphate reductase alpha chain: nrdE; ribonucleoside-diphosphate reductase beta chain: nrdF.
8) dUDP <=> dUTP. ATP + dUDP <=> ADP + dUTP (R02331, EC 2.7.4.6). Catalysed by nucleoside-diphosphate kinase: ndk.

[De novo purine biosynthesis, PRPP + glutamine => IMP (module M00048, complete in this genome)]
1) 5-Phospho-alpha-D-ribose 1-diphosphate + L-Glutamine <=> 5-Phosphoribosylamine. Reaction R01072.
2) 5-Phosphoribosylamine <=> 5'-Phosphoribosylglycinamide. ATP + 5-Phosphoribosylamine + Glycine <=> ADP + Orthophosphate + 5'-Phosphoribosylglycinamide (R04144, EC 6.3.4.13). Catalysed by phosphoribosylamine---glycine ligase: purD (H0194_03870).
3) 5'-Phosphoribosylglycinamide <=> 5'-Phosphoribosyl-N-formylglycinamide. Formate + ATP + 5'-Phosphoribosylglycinamide <=> ADP + Orthophosphate + 5'-Phosphoribosyl-N-formylglycinamide (R06974, EC 6.3.1.21). Catalysed by phosphoribosylglycinamide formyltransferase 2: purT (H0194_04300).
4) 5'-Phosphoribosyl-N-formylglycinamide <=> 2-(Formamido)-N1-(5'-phosphoribosyl)acetamidine. ATP + 5'-Phosphoribosyl-N-formylglycinamide + L-Glutamine + H2O <=> ADP + Orthophosphate + 2-(Formamido)-N1-(5'-phosphoribosyl)acetamidine + L-Glutamate (R04463, EC 6.3.5.3). Catalysed by phosphoribosylformylglycinamidine synthase subunit PurS: purS (H0194_03840); phosphoribosylformylglycinamidine synthase subunit PurQ / glutaminase: purQ (H0194_03835); phosphoribosylformylglycinamidine synthase subunit PurL: purL (H0194_03830).
5) 2-(Formamido)-N1-(5'-phosphoribosyl)acetamidine <=> Aminoimidazole ribotide. Reaction R04208.
6) Aminoimidazole ribotide <=> 5-Carboxyamino-1-(5-phospho-D-ribosyl)imidazole. Reaction R07404.
7) 5-Carboxyamino-1-(5-phospho-D-ribosyl)imidazole <=> 1-(5-Phospho-D-ribosyl)-5-amino-4-imidazolecarboxylate (R07405, EC 5.4.99.18). Catalysed by 5-(carboxyamino)imidazole ribonucleotide mutase: purE (H0194_08185).
8) 1-(5-Phospho-D-ribosyl)-5-amino-4-imidazolecarboxylate <=> 1-(5'-Phosphoribosyl)-5-amino-4-(N-succinocarboxamide)-imidazole. Reaction R04591.
9) 1-(5'-Phosphoribosyl)-5-amino-4-(N-succinocarboxamide)-imidazole <=> 1-(5'-Phosphoribosyl)-5-amino-4-imidazolecarboxamide. Reaction R04559.
10) 1-(5'-Phosphoribosyl)-5-amino-4-imidazolecarboxamide <=> 1-(5'-Phosphoribosyl)-5-formamido-4-imidazolecarboxamide. 10-Formyltetrahydrofolate + 1-(5'-Phosphoribosyl)-5-amino-4-imidazolecarboxamide <=> Tetrahydrofolate + 1-(5'-Phosphoribosyl)-5-formamido-4-imidazolecarboxamide (R04560, EC 2.1.2.3). Catalysed by phosphoribosylaminoimidazolecarboxamide formyltransferase / IMP cyclohydrolase: purH (H0194_09055).
11) 1-(5'-Phosphoribosyl)-5-formamido-4-imidazolecarboxamide <=> IMP. IMP + H2O <=> 1-(5'-Phosphoribosyl)-5-formamido-4-imidazolecarboxamide (R01127, EC 3.5.4.10). Catalysed by phosphoribosylaminoimidazolecarboxamide formyltransferase / IMP cyclohydrolase: purH.

[Lysine biosynthesis, DAP dehydrogenase pathway, aspartate => lysine (module M00526, complete in this genome)]
1) L-Aspartate <=> 4-Phospho-L-aspartate. ATP + L-Aspartate <=> ADP + 4-Phospho-L-aspartate (R00480, EC 2.7.2.4). Catalysed by aspartate kinase: H0194_06530.
2) 4-Phospho-L-aspartate <=> L-Aspartate 4-semialdehyde. Reaction R02291.
3) L-Aspartate 4-semialdehyde <=> (2S,4S)-4-Hydroxy-2,3,4,5-tetrahydrodipicolinate. L-Aspartate 4-semialdehyde + Pyruvate <=> (2S,4S)-4-Hydroxy-2,3,4,5-tetrahydrodipicolinate + H2O (R10147, EC 4.3.3.7). Catalysed by 4-hydroxy-tetrahydrodipicolinate synthase: dapA (H0194_01375).
4) (2S,4S)-4-Hydroxy-2,3,4,5-tetrahydrodipicolinate <=> 2,3,4,5-Tetrahydrodipicolinate. Reaction R04198 or R04199.
5) 2,3,4,5-Tetrahydrodipicolinate <=> L-2-Amino-6-oxoheptanedioate. L-2-Amino-6-oxoheptanedioate <=> 2,3,4,5-Tetrahydrodipicolinate + H2O (R04336). Non-enzymatic.
6) L-2-Amino-6-oxoheptanedioate <=> meso-2,6-Diaminoheptanedioate. meso-2,6-Diaminoheptanedioate + NADP+ + H2O <=> L-2-Amino-6-oxoheptanedioate + Ammonia + NADPH + H+ (R02755, EC 1.4.1.16). Catalysed by diaminopimelate dehydrogenase: H0194_07935.
7) meso-2,6-Diaminoheptanedioate <=> L-Lysine. meso-2,6-Diaminoheptanedioate <=> L-Lysine + CO2 (R00451, EC 4.1.1.20). Catalysed by diaminopimelate decarboxylase: lysA (H0194_10095).

[Gluconeogenesis, oxaloacetate => fructose-6P (module M00003, complete in this genome)]
1) Oxaloacetate <=> Phosphoenolpyruvate. Reaction R00431 or R00726 or R00341.
2) Phosphoenolpyruvate <=> 2-Phospho-D-glycerate. 2-Phospho-D-glycerate <=> Phosphoenolpyruvate + H2O (R00658, EC 4.2.1.11). Catalysed by enolase 1/2/3: eno (H0194_09415).
3) 2-Phospho-D-glycerate <=> 3-Phospho-D-glycerate. Reaction R01518.
4) 3-Phospho-D-glycerate <=> 3-Phospho-D-glyceroyl phosphate. Reaction R01512.
5) 3-Phospho-D-glyceroyl phosphate <=> D-Glyceraldehyde 3-phosphate. Reaction R01061 or R01063.
6) D-Glyceraldehyde 3-phosphate <=> Glycerone phosphate (R01015, EC 5.3.1.1). Catalysed by triosephosphate isomerase (TIM): H0194_00580.
7) Glycerone phosphate + D-Glyceraldehyde 3-phosphate <=> D-Fructose 1,6-bisphosphate. D-Fructose 1,6-bisphosphate <=> Glycerone phosphate + D-Glyceraldehyde 3-phosphate (R01068, EC 4.1.2.13). Catalysed by fructose-bisphosphate aldolase, class II: fbaA (H0194_04320).
8) D-Fructose 1,6-bisphosphate <=> D-Fructose 6-phosphate. D-Fructose 1,6-bisphosphate + H2O <=> D-Fructose 6-phosphate + Orthophosphate (R00762, EC 3.1.3.11). Catalysed by fructose-1,6-bisphosphatase II: glpX (H0194_09535).

[C5 isoprenoid biosynthesis, non-mevalonate pathway (module M00096, complete in this genome)]
1) D-Glyceraldehyde 3-phosphate + Pyruvate <=> 1-Deoxy-D-xylulose 5-phosphate. Reaction R05636.
2) 1-Deoxy-D-xylulose 5-phosphate <=> 2-C-Methyl-D-erythritol 4-phosphate. Reaction R05688.
3) 2-C-Methyl-D-erythritol 4-phosphate <=> 4-(Cytidine 5'-diphospho)-2-C-methyl-D-erythritol. 2-C-Methyl-D-erythritol 4-phosphate + CTP <=> 4-(Cytidine 5'-diphospho)-2-C-methyl-D-erythritol + Diphosphate (R05633, EC 2.7.7.60). Catalysed by 2-C-methyl-D-erythritol 4-phosphate cytidylyltransferase: H0194_03965.
4) 4-(Cytidine 5'-diphospho)-2-C-methyl-D-erythritol <=> 2-Phospho-4-(cytidine 5'-diphospho)-2-C-methyl-D-erythritol. Reaction R05634.
5) 2-Phospho-4-(cytidine 5'-diphospho)-2-C-methyl-D-erythritol <=> 2-C-Methyl-D-erythritol 2,4-cyclodiphosphate. Reaction R05637.
6) 2-C-Methyl-D-erythritol 2,4-cyclodiphosphate <=> 1-Hydroxy-2-methyl-2-butenyl 4-diphosphate. 2-C-Methyl-D-erythritol 2,4-cyclodiphosphate + 2 Reduced ferredoxin <=> 1-Hydroxy-2-methyl-2-butenyl 4-diphosphate + H2O + 2 Oxidized ferredoxin (R08689, EC 1.17.7.1). Catalysed by (E)-4-hydroxy-3-methylbut-2-enyl-diphosphate synthase: ispG (H0194_01535). Alternatively: 1-Hydroxy-2-methyl-2-butenyl 4-diphosphate + H2O + Oxidized flavodoxin <=> 2-C-Methyl-D-erythritol 2,4-cyclodiphosphate + Reduced flavodoxin (R10859, EC 1.17.7.3). Catalysed by (E)-4-hydroxy-3-methylbut-2-enyl-diphosphate synthase: ispG.
7) 1-Hydroxy-2-methyl-2-butenyl 4-diphosphate <=> Isopentenyl diphosphate. Reaction R05884.
8) Isopentenyl diphosphate <=> Dimethylallyl diphosphate (R01123, EC 5.3.3.2). Catalysed by isopentenyl-diphosphate Delta-isomerase: idi (H0194_02890).

[Glycine cleavage system (module M00621, complete in this genome)]
1) Glycine + Lipoylprotein <=> [Protein]-S8-aminomethyldihydrolipoyllysine + CO2 (R03425, EC 1.4.4.2). Catalysed by glycine cleavage system P protein (glycine dehydrogenase): gcvP (H0194_02295).
2) [Protein]-S8-aminomethyldihydrolipoyllysine + Tetrahydrofolate <=> Dihydrolipoylprotein + 5,10-Methylenetetrahydrofolate + Ammonia (R04125, EC 2.1.2.10). Catalysed by glycine cleavage system T protein (aminomethyltransferase): gcvT (H0194_02300).
3) Dihydrolipoylprotein <=> Lipoylprotein. Dihydrolipoylprotein + NAD+ <=> Lipoylprotein + NADH + H+ (R03815, EC 1.8.1.4). Catalysed by dihydrolipoyl dehydrogenase: lpdA (H0194_06810).
4) From the substrate of step 2: Glycine + Tetrahydrofolate <=> Ammonia + 5,10-Methylenetetrahydrofolate. Glycine + Tetrahydrofolate + NAD+ <=> 5,10-Methylenetetrahydrofolate + Ammonia + CO2 + NADH + H+ (R01221, EC 1.4.1.27). Catalysed by glycine cleavage system P protein (glycine dehydrogenase): gcvP; dihydrolipoyl dehydrogenase: lpdA; glycine cleavage system T protein (aminomethyltransferase): gcvT; glycine cleavage system H protein: gcvH (H0194_02305).

[Lipoic acid biosynthesis, plants and bacteria, octanoyl-ACP => dihydrolipoyl-E2/H (module M00881, complete in this genome)]
1) Octanoyl-[acp] <=> [Lipoyl-carrier protein E2]-N6-octanoyl-L-lysine. Octanoyl-[acp] + Lipoyl-carrier protein E2 <=> [Lipoyl-carrier protein E2]-N6-octanoyl-L-lysine + Acyl-carrier protein (R12427, EC 2.3.1.181). Catalysed by lipoyl(octanoyl) transferase: lipB (H0194_02310).
2) [Lipoyl-carrier protein E2]-N6-octanoyl-L-lysine <=> Enzyme N6-(dihydrolipoyl)lysine. [Lipoyl-carrier protein E2]-N6-octanoyl-L-lysine + [Fe-S] cluster scaffold protein carrying a [4Fe-4S]2+ cluster + 2 S-Adenosyl-L-methionine + 2 Reduced [2Fe-2S] ferredoxin + 8 H+ <=> Enzyme N6-(dihydrolipoyl)lysine + [Fe-S] cluster scaffold protein + 2 Hydrogen sulfide + 4 Fe2+ + 2 L-Methionine + 2 5'-Deoxyadenosine + 2 Oxidized [2Fe-2S] ferredoxin (R12423, EC 2.8.1.8). Catalysed by lipoyl synthase: lipA (H0194_02315).
3) From the substrate of step 1: Octanoyl-[acp] <=> [Glycine cleavage system H]-N6-octanoyl-L-lysine. Octanoyl-[acp] + Glycine cleavage system H <=> [Glycine cleavage system H]-N6-octanoyl-L-lysine + Acyl-carrier protein (R12428, EC 2.3.1.181). Catalysed by lipoyl(octanoyl) transferase: lipB.
4) [Glycine cleavage system H]-N6-octanoyl-L-lysine <=> Dihydrolipoylprotein. [Glycine cleavage system H]-N6-octanoyl-L-lysine + [Fe-S] cluster scaffold protein carrying a [4Fe-4S]2+ cluster + 2 S-Adenosyl-L-methionine + 2 Reduced [2Fe-2S] ferredoxin + 8 H+ <=> Dihydrolipoylprotein + [Fe-S] cluster scaffold protein + 2 Hydrogen sulfide + 4 Fe2+ + 2 L-Methionine + 2 5'-Deoxyadenosine + 2 Oxidized [2Fe-2S] ferredoxin (R12424, EC 2.8.1.8). Catalysed by lipoyl synthase: lipA.

[Pyrimidine deoxyribonucleotide biosynthesis, UDP => dTTP (module M00938, complete in this genome)]
1) UDP <=> dUDP. Reaction R02018 (nrdE, nrdF), as in step 7 of module M00053.
2) dUDP <=> dUTP. Reaction R02331 (ndk), as in step 8 of module M00053.
3) dUTP <=> dUMP. dUTP + H2O <=> dUMP + Diphosphate (R02100, EC 3.6.1.23). Catalysed by dUTP diphosphatase: dut (H0194_01070), dut (H0194_04655).
4) dUMP <=> dTMP. Reaction R02101 or R06613.
5) dTMP <=> dTDP. Reaction R02094.
6) dTDP <=> dTTP. ATP + dTDP <=> ADP + dTTP (R02093, EC 2.7.4.6). Catalysed by nucleoside-diphosphate kinase: ndk.

[UDP-MurNAc biosynthesis, Fru-6P => UDP-MurNAc (module M00995, complete in this genome)]
1) D-Fructose 6-phosphate <=> D-Glucosamine 6-phosphate. L-Glutamine + D-Fructose 6-phosphate <=> L-Glutamate + D-Glucosamine 6-phosphate (R00768, EC 2.6.1.16). Catalysed by glutamine---fructose-6-phosphate transaminase (isomerizing): glmS (H0194_07710).
2) D-Glucosamine 6-phosphate <=> alpha-D-Glucosamine 1-phosphate. Reaction R02060.
3) alpha-D-Glucosamine 1-phosphate <=> N-Acetyl-alpha-D-glucosamine 1-phosphate. Acetyl-CoA + alpha-D-Glucosamine 1-phosphate <=> CoA + N-Acetyl-alpha-D-glucosamine 1-phosphate (R05332, EC 2.3.1.157). Catalysed by bifunctional UDP-N-acetylglucosamine pyrophosphorylase / glucosamine-1-phosphate N-acetyltransferase: glmU (H0194_09365).
4) N-Acetyl-alpha-D-glucosamine 1-phosphate <=> UDP-N-acetyl-alpha-D-glucosamine. UTP + N-Acetyl-alpha-D-glucosamine 1-phosphate <=> Diphosphate + UDP-N-acetyl-alpha-D-glucosamine (R00416, EC 2.7.7.23). Catalysed by bifunctional UDP-N-acetylglucosamine pyrophosphorylase / glucosamine-1-phosphate N-acetyltransferase: glmU.
5) UDP-N-acetyl-alpha-D-glucosamine <=> UDP-N-acetyl-3-(1-carboxyvinyl)-D-glucosamine. Phosphoenolpyruvate + UDP-N-acetyl-alpha-D-glucosamine <=> UDP-N-acetyl-3-(1-carboxyvinyl)-D-glucosamine + Orthophosphate (R00660, EC 2.5.1.7). Catalysed by UDP-N-acetylglucosamine 1-carboxyvinyltransferase: murA (H0194_03655).
6) UDP-N-acetyl-3-(1-carboxyvinyl)-D-glucosamine <=> UDP-N-acetylmuramate. Reaction R03191 or R03192.

[Ornithine biosynthesis, glutamate => ornithine (module M00028, complete in this genome)]
1) L-Glutamate <=> N-Acetyl-L-glutamate. Acetyl-CoA + L-Glutamate <=> CoA + N-Acetyl-L-glutamate (R00259, EC 2.3.1.1). Catalysed by glutamate N-acetyltransferase / amino-acid N-acetyltransferase: argJ (H0194_10850).
2) N-Acetyl-L-glutamate <=> N-Acetyl-L-glutamate 5-phosphate. ATP + N-Acetyl-L-glutamate <=> ADP + N-Acetyl-L-glutamate 5-phosphate (R02649, EC 2.7.2.8). Catalysed by acetylglutamate kinase: argB (H0194_10855).
3) N-Acetyl-L-glutamate 5-phosphate <=> N-Acetyl-L-glutamate 5-semialdehyde. Reaction R03443.
4) N-Acetyl-L-glutamate 5-semialdehyde <=> N-Acetylornithine. Reaction R02283.
5) N-Acetylornithine <=> L-Ornithine. N-Acetylornithine + L-Glutamate <=> L-Ornithine + N-Acetyl-L-glutamate (R02282, EC 2.3.1.35). Catalysed by glutamate N-acetyltransferase / amino-acid N-acetyltransferase: argJ.

[Coenzyme A biosynthesis, pantothenate => CoA (module M00120, complete in this genome)]
1) Pantothenate <=> D-4'-Phosphopantothenate. Reaction R03018.
2) D-4'-Phosphopantothenate <=> (R)-4'-Phosphopantothenoyl-L-cysteine. CTP + D-4'-Phosphopantothenate + L-Cysteine <=> CMP + Diphosphate + (R)-4'-Phosphopantothenoyl-L-cysteine (R04231, EC 6.3.2.5). Catalysed by phosphopantothenoylcysteine decarboxylase / phosphopantothenate---cysteine ligase: coaBC (H0194_00665).
3) (R)-4'-Phosphopantothenoyl-L-cysteine <=> Pantetheine 4'-phosphate. (R)-4'-Phosphopantothenoyl-L-cysteine <=> Pantetheine 4'-phosphate + CO2 (R03269, EC 4.1.1.36). Catalysed by phosphopantothenoylcysteine decarboxylase / phosphopantothenate---cysteine ligase: coaBC.
4) Pantetheine 4'-phosphate <=> Dephospho-CoA. ATP + Pantetheine 4'-phosphate <=> Diphosphate + Dephospho-CoA (R03035, EC 2.7.7.3). Catalysed by pantetheine-phosphate adenylyltransferase: coaD (H0194_10685).
5) Dephospho-CoA <=> CoA. Reaction R00130.

[Biotin biosynthesis, BioW pathway, pimelate => pimeloyl-CoA => biotin (module M00577, complete in this genome)]
1) Pimelate <=> Pimeloyl-CoA. ATP + Pimelate + CoA <=> AMP + Diphosphate + Pimeloyl-CoA (R03209, EC 6.2.1.14). Catalysed by 6-carboxyhexanoate--CoA ligase: H0194_06345.
2) Pimeloyl-CoA <=> 8-Amino-7-oxononanoate. Reaction R03210.
3) 8-Amino-7-oxononanoate <=> 7,8-Diaminononanoate. Reaction R03231.
4) 7,8-Diaminononanoate <=> Dethiobiotin. ATP + 7,8-Diaminononanoate + CO2 <=> ADP + Orthophosphate + Dethiobiotin (R03182, EC 6.3.3.3). Catalysed by dethiobiotin synthetase: bioD (H0194_01140).
5) Dethiobiotin <=> Biotin. Dethiobiotin + Sulfur donor + 2 S-Adenosyl-L-methionine + 2 e- + 2 H+ <=> Biotin + 2 L-Methionine + 2 5'-Deoxyadenosine (R01078, EC 2.8.1.6). Catalysed by biotin synthase: bioB (H0194_09655).

[Leucine biosynthesis, 2-oxoisovalerate => 2-oxoisocaproate (module M00432, complete in this genome)]
1) 3-Methyl-2-oxobutanoic acid + Acetyl-CoA <=> alpha-Isopropylmalate. alpha-Isopropylmalate + CoA <=> Acetyl-CoA + 3-Methyl-2-oxobutanoic acid + H2O (R01213, EC 2.3.3.13). Catalysed by 2-isopropylmalate synthase: leuA (H0194_06515).
2) alpha-Isopropylmalate => (2R,3S)-3-Isopropylmalate. alpha-Isopropylmalate <=> 2-Isopropylmaleate + H2O (R03968, EC 4.2.1.33). Catalysed by 3-isopropylmalate/(R)-2-methylmalate dehydratase large subunit: leuC (H0194_10625); 3-isopropylmalate/(R)-2-methylmalate dehydratase small subunit: leuD (H0194_10630). Then: (2R,3S)-3-Isopropylmalate <=> 2-Isopropylmaleate + H2O (R04001, EC 4.2.1.33). Catalysed by 3-isopropylmalate/(R)-2-methylmalate dehydratase large subunit: leuC; 3-isopropylmalate/(R)-2-methylmalate dehydratase small subunit: leuD.
3) (2R,3S)-3-Isopropylmalate <=> 4-Methyl-2-oxopentanoate. Reaction R04426 then R01652.

[Cysteine biosynthesis, serine => cysteine (module M00021, complete in this genome)]
1) L-Serine <=> O-Acetyl-L-serine. L-Serine + Acetyl-CoA <=> O-Acetyl-L-serine + CoA (R00586, EC 2.3.1.30). Catalysed by serine O-acetyltransferase: cysE (H0194_03670).
2) O-Acetyl-L-serine + Hydrogen sulfide <=> L-Cysteine. O-Acetyl-L-serine + Hydrogen sulfide <=> L-Cysteine + Acetate (R00897, EC 2.5.1.47). Catalysed by cysteine synthase: cysK (H0194_03665).

[Adenine ribonucleotide biosynthesis, IMP => ADP,ATP (module M00049, complete in this genome)]
1) IMP <=> N6-(1,2-Dicarboxyethyl)-AMP. GTP + IMP + L-Aspartate <=> GDP + Orthophosphate + N6-(1,2-Dicarboxyethyl)-AMP (R01135, EC 6.3.4.4). Catalysed by adenylosuccinate synthase: H0194_04305.
2) N6-(1,2-Dicarboxyethyl)-AMP <=> AMP. Reaction R01083.
3) AMP => ADP. Reaction R00127 or R00333.
4) ADP <=> ATP. ATP + NDP <=> ADP + Nucleoside triphosphate (R00331, EC 2.7.4.6). Catalysed by nucleoside-diphosphate kinase: ndk.

[dTDP-L-Rha biosynthesis, Glc-1P => dTDP-L-Rha (module M00793, complete in this genome)]
1) D-Glucose 1-phosphate <=> dTDP-glucose. dTTP + D-Glucose 1-phosphate <=> Diphosphate + dTDP-glucose (R02328, EC 2.7.7.24). Catalysed by glucose-1-phosphate thymidylyltransferase: rfbA (H0194_06765).
2) dTDP-glucose <=> dTDP-4-oxo-6-deoxy-D-glucose. dTDP-glucose <=> dTDP-4-oxo-6-deoxy-D-glucose + H2O (R06513, EC 4.2.1.46). Catalysed by dTDP-glucose 4,6-dehydratase: rfbB (H0194_06780).
3) dTDP-4-oxo-6-deoxy-D-glucose <=> dTDP-4-dehydro-beta-L-rhamnose. Reaction R06514.
4) dTDP-4-dehydro-beta-L-rhamnose <=> dTDP-L-rhamnose. Reaction R02777.

[Tetrahydrofolate biosynthesis, GTP => THF (module M00126, partly present)]
1) GTP <=> Formamidopyrimidine nucleoside triphosphate. GTP + H2O <=> Formamidopyrimidine nucleoside triphosphate (R00428, EC 3.5.4.16). Catalysed by GTP cyclohydrolase IA: folE (H0194_04085).
2) Formamidopyrimidine nucleoside triphosphate <=> 2,5-Diaminopyrimidine nucleoside triphosphate. Formamidopyrimidine nucleoside triphosphate + H2O <=> 2,5-Diaminopyrimidine nucleoside triphosphate + Formate (R05046, EC 3.5.4.16). Catalysed by GTP cyclohydrolase IA: folE.
3) 2,5-Diaminopyrimidine nucleoside triphosphate <=> 2,5-Diamino-6-(5'-triphosphoryl-3',4'-trihydroxy-2'-oxopentyl)-amino-4-oxopyrimidine (R05048, EC 3.5.4.16). Catalysed by GTP cyclohydrolase IA: folE.
4) 2,5-Diamino-6-(5'-triphosphoryl-3',4'-trihydroxy-2'-oxopentyl)-amino-4-oxopyrimidine <=> 7,8-Dihydroneopterin 3'-triphosphate. 7,8-Dihydroneopterin 3'-triphosphate + H2O <=> 2,5-Diamino-6-(5'-triphosphoryl-3',4'-trihydroxy-2'-oxopentyl)-amino-4-oxopyrimidine (R04639, EC 3.5.4.16). Catalysed by GTP cyclohydrolase IA: folE.
5) 7,8-Dihydroneopterin 3'-triphosphate <=> Dihydroneopterin phosphate. Reaction R04638.
6) Dihydroneopterin phosphate <=> 7,8-Dihydroneopterin. Reaction R04621.
7) 7,8-Dihydroneopterin <=> 6-(Hydroxymethyl)-7,8-dihydropterin. 7,8-Dihydroneopterin <=> Glycolaldehyde + 6-(Hydroxymethyl)-7,8-dihydropterin (R03504, EC 4.1.2.25). Catalysed by 7,8-dihydroneopterin aldolase/epimerase/oxygenase: folB (H0194_04075).
8) 6-(Hydroxymethyl)-7,8-dihydropterin <=> 6-Hydroxymethyl-7,8-dihydropterin diphosphate. ATP + 6-(Hydroxymethyl)-7,8-dihydropterin <=> AMP + 6-Hydroxymethyl-7,8-dihydropterin diphosphate (R03503, EC 2.7.6.3). Catalysed by 2-amino-4-hydroxy-6-hydroxymethyldihydropteridine diphosphokinase: folK (H0194_04070).
9) From the product of step 7: 6-(Hydroxymethyl)-7,8-dihydropterin <=> Dihydropteroate. 6-(Hydroxymethyl)-7,8-dihydropterin + 4-Aminobenzoate <=> Dihydropteroate + H2O (R03066, EC 2.5.1.15). Catalysed by dihydropteroate synthase: folP (H0194_04080).
10) From the product of step 8: 6-Hydroxymethyl-7,8-dihydropterin diphosphate <=> Dihydropteroate. 6-Hydroxymethyl-7,8-dihydropterin diphosphate + 4-Aminobenzoate <=> Diphosphate + Dihydropteroate (R03067, EC 2.5.1.15). Catalysed by dihydropteroate synthase: folP.
11) Dihydropteroate <=> Dihydrofolate. ATP + Dihydropteroate + L-Glutamate <=> ADP + Orthophosphate + Dihydrofolate (R02237, EC 6.3.2.12, 6.3.2.17). Catalysed by dihydrofolate synthase / folylpolyglutamate synthase: H0194_03155.
12) Dihydrofolate <=> Tetrahydrofolate. Reaction R00936 or R00939.

[Pentose phosphate pathway (Pentose phosphate cycle) (module M00004, partly present)]
1) beta-D-Glucose 6-phosphate <=> D-Glucono-1,5-lactone 6-phosphate. Reaction R02736 or R10907.
2) D-Glucono-1,5-lactone 6-phosphate <=> 6-Phospho-D-gluconate. D-Glucono-1,5-lactone 6-phosphate + H2O <=> 6-Phospho-D-gluconate (R02035, EC 3.1.1.31). Catalysed by 6-phosphogluconolactonase: pgl (H0194_00570).
3) 6-Phospho-D-gluconate <=> D-Ribulose 5-phosphate. 6-Phospho-D-gluconate + NADP+ <=> D-Ribulose 5-phosphate + CO2 + NADPH + H+ (R01528, EC 1.1.1.44). Catalysed by 6-phosphogluconate dehydrogenase: gndA (H0194_00205). Alternatively: 6-Phospho-D-gluconate + NAD+ <=> D-Ribulose 5-phosphate + CO2 + NADH + H+ (R10221, EC 1.1.1.343). Catalysed by 6-phosphogluconate dehydrogenase: gndA.
4) D-Ribulose 5-phosphate <=> D-Xylulose 5-phosphate (R01529, EC 5.1.3.1). Catalysed by ribulose-phosphate 3-epimerase: rpe (H0194_00640).
5) From the product of step 3: D-Ribulose 5-phosphate <=> D-Ribose 5-phosphate. Reaction R01056.
6) D-Ribose 5-phosphate + D-Xylulose 5-phosphate <=> Sedoheptulose 7-phosphate + D-Glyceraldehyde 3-phosphate. Reaction R01641.
7) Sedoheptulose 7-phosphate + D-Glyceraldehyde 3-phosphate <=> D-Erythrose 4-phosphate + D-Fructose 6-phosphate (R08575, EC 2.2.1.2). Catalysed by transaldolase: tal (H0194_00555).
8) D-Erythrose 4-phosphate + D-Xylulose 5-phosphate <=> D-Fructose 6-phosphate + D-Glyceraldehyde 3-phosphate. Reaction R01067.
9) D-Fructose 6-phosphate <=> alpha-D-Glucose 6-phosphate. alpha-D-Glucose 6-phosphate <=> D-Fructose 6-phosphate (R13199, EC 5.3.1.9). Catalysed by glucose-6-phosphate isomerase: pgi (H0194_09005).
10) alpha-D-Glucose 6-phosphate <=> beta-D-Glucose 6-phosphate (R02739, EC 5.3.1.9). Catalysed by glucose-6-phosphate isomerase: pgi.

[Heme biosynthesis, plants and bacteria, glutamate => heme (module M00121, partly present)]
1) L-Glutamate <=> L-Glutamyl-tRNA(Glu). tRNA(Glu) + L-Glutamate + ATP <=> L-Glutamyl-tRNA(Glu) + Diphosphate + AMP (R05578, EC 6.1.1.17). Catalysed by glutamyl-tRNA synthetase: gluQRS (H0194_06450), H0194_10545.
2) L-Glutamyl-tRNA(Glu) <=> (S)-4-Amino-5-oxopentanoate. Reaction R04109.
3) (S)-4-Amino-5-oxopentanoate <=> 5-Aminolevulinate. 5-Aminolevulinate <=> (S)-4-Amino-5-oxopentanoate (R02272, EC 5.4.3.8). Catalysed by glutamate-1-semialdehyde 2,1-aminomutase: hemL (H0194_07105).
4) 5-Aminolevulinate <=> Porphobilinogen. 2 5-Aminolevulinate <=> Porphobilinogen + 2 H2O (R00036, EC 4.2.1.24). Catalysed by porphobilinogen synthase: hemB (H0194_07000).
5) Porphobilinogen <=> Hydroxymethylbilane. 4 Porphobilinogen + H2O <=> Hydroxymethylbilane + 4 Ammonia (R00084, EC 2.5.1.61). Catalysed by hydroxymethylbilane synthase: hemC (H0194_06990).
6) Hydroxymethylbilane <=> Uroporphyrinogen III. Reaction R03165.
7) Uroporphyrinogen III <=> Coproporphyrinogen III. Uroporphyrinogen III <=> Coproporphyrinogen III + 4 CO2 (R03197, EC 4.1.1.37). Catalysed by uroporphyrinogen decarboxylase: hemE (H0194_07025).
8) Coproporphyrinogen III <=> Protoporphyrinogen IX. Reaction R03220 or R06895.
9) Protoporphyrinogen IX <=> Protoporphyrin. Reaction R03222 or R09489 or R12605.
10) Protoporphyrin <=> Heme. Reaction R00310.

[Guanine ribonucleotide biosynthesis, IMP => GDP,GTP (module M00050, partly present)]
1) IMP <=> Xanthosine 5'-phosphate. Reaction R01130.
2) Xanthosine 5'-phosphate <=> GMP. ATP + Xanthosine 5'-phosphate + Ammonia <=> AMP + Diphosphate + GMP (R01230, EC 6.3.5.2). Catalysed by GMP synthase (glutamine-hydrolysing): guaA (H0194_07800). Alternatively: ATP + Xanthosine 5'-phosphate + L-Glutamine + H2O <=> AMP + Diphosphate + GMP + L-Glutamate (R01231, EC 6.3.5.2). Catalysed by GMP synthase (glutamine-hydrolysing): guaA.
3) GMP <=> GDP. ATP + GMP <=> ADP + GDP (R00332, EC 2.7.4.8). Catalysed by guanylate kinase: gmk (H0194_00675).
4) GDP <=> GTP. ATP + GDP <=> ADP + GTP (R00330, EC 2.7.4.6). Catalysed by nucleoside-diphosphate kinase: ndk.

[Trehalose biosynthesis, D-glucose-1P => trehalose (module M00565, partly present)]
1) D-Glucose 1-phosphate <=> ADP-glucose. ATP + D-Glucose 1-phosphate <=> Diphosphate + ADP-glucose (R00948, EC 2.7.7.27). Catalysed by glucose-1-phosphate adenylyltransferase: glgC (H0194_09810).
2) ADP-glucose <=> Amylose. Reaction R02421.
3) Amylose <=> Starch (R02110, EC 2.4.1.18). Catalysed by 1,4-alpha-glucan branching enzyme: glgB (H0194_10290).
4) Starch <=> Maltodextrin. Starch + n H2O <=> (n+1) Maltodextrin (R11261, EC 3.2.1.68). Catalysed by isoamylase: glgX (H0194_01895).
5) Maltodextrin <=> 1-alpha-D-[(1->4)-alpha-D-Glucosyl](n-1)-alpha-D-glucopyranoside. Reaction R01824.
6) 1-alpha-D-[(1->4)-alpha-D-Glucosyl](n-1)-alpha-D-glucopyranoside <=> alpha,alpha-Trehalose. Reaction R11256.

[Molybdenum cofactor biosynthesis, GTP => molybdenum cofactor (module M00880, partly present)]
1) GTP <=> (8S)-3',8-Cyclo-7,8-dihydroguanosine 5'-triphosphate. GTP + S-Adenosyl-L-methionine + Reduced acceptor <=> (8S)-3',8-Cyclo-7,8-dihydroguanosine 5'-triphosphate + 5'-Deoxyadenosine + L-Methionine + Acceptor (R09394, EC 4.1.99.22). Catalysed by GTP 3',8-cyclase: moaA (H0194_10165).
2) (8S)-3',8-Cyclo-7,8-dihydroguanosine 5'-triphosphate <=> Precursor Z. (8S)-3',8-Cyclo-7,8-dihydroguanosine 5'-triphosphate + H2O <=> Precursor Z + Diphosphate (R11372, EC 4.6.1.17). Catalysed by cyclic pyranopterin monophosphate synthase: moaC (H0194_10155).
3) Precursor Z <=> Molybdopterin. Precursor Z + 2 Thiocarboxy-[sulfur-carrier protein] <=> Molybdopterin + 2 Sulfur-carrier protein (R09395, EC 2.8.1.12). Catalysed by molybdopterin synthase catalytic subunit: H0194_06315.
4) Molybdopterin <=> Adenylated molybdopterin. Reaction R09726.
5) Adenylated molybdopterin <=> Molybdoenzyme molybdenum cofactor. Reaction R09735.

[Ornithine-ammonia cycle (module M00978, partly present)]
1) Ammonia <=> L-Glutamine. Reaction R00253.
2) L-Glutamine <=> Carbamoyl phosphate. 2 ATP + L-Glutamine + HCO3- + H2O <=> 2 ADP + Orthophosphate + L-Glutamate + Carbamoyl phosphate (R00575, EC 6.3.5.5). Catalysed by carbamoyl-phosphate synthase large subunit: carB (H0194_00690); carbamoyl-phosphate synthase small subunit: carA (H0194_00695).
3) Carbamoyl phosphate <=> L-Citrulline. Carbamoyl phosphate + L-Ornithine <=> Orthophosphate + L-Citrulline (R01398, EC 2.1.3.3). Catalysed by ornithine carbamoyltransferase: argF (H0194_10865).
4) L-Citrulline <=> N-(L-Arginino)succinate. Reaction R01954.
5) N-(L-Arginino)succinate <=> L-Arginine. N-(L-Arginino)succinate <=> Fumarate + L-Arginine (R01086, EC 4.3.2.1). Catalysed by argininosuccinate lyase: argH (H0194_10880).
6) L-Arginine <=> CO2 + Ammonia. Reaction R13308.

[Further reactions]
* trans-Hexadec-2-enoyl-CoA <=> (S)-3-Hydroxyhexadecanoyl-CoA. (S)-3-Hydroxyhexadecanoyl-CoA <=> trans-Hexadec-2-enoyl-CoA + H2O (R04738, EC 4.2.1.17). Catalysed by enoyl-CoA hydratase: H0194_09300.
* trans-Tetradec-2-enoyl-CoA <=> (S)-3-Hydroxytetradecanoyl-CoA. (S)-3-Hydroxytetradecanoyl-CoA <=> trans-Tetradec-2-enoyl-CoA + H2O (R04740, EC 4.2.1.17). Catalysed by enoyl-CoA hydratase: H0194_09300.
* 2-trans-Dodecenoyl-CoA <=> (S)-3-Hydroxydodecanoyl-CoA. (S)-3-Hydroxydodecanoyl-CoA <=> 2-trans-Dodecenoyl-CoA + H2O (R04170, EC 4.2.1.17). Catalysed by enoyl-CoA hydratase: H0194_09300.
* trans-Dec-2-enoyl-CoA <=> (S)-Hydroxydecanoyl-CoA. (S)-Hydroxydecanoyl-CoA <=> trans-Dec-2-enoyl-CoA + H2O (R04744, EC 4.2.1.17). Catalysed by enoyl-CoA hydratase: H0194_09300.
* trans-Oct-2-enoyl-CoA <=> (S)-3-Hydroxyoctanoyl-CoA. (S)-3-Hydroxyoctanoyl-CoA <=> trans-Oct-2-enoyl-CoA + H2O (R04746, EC 4.2.1.17). Catalysed by enoyl-CoA hydratase: H0194_09300.
* trans-Hex-2-enoyl-CoA <=> (S)-Hydroxyhexanoyl-CoA. (S)-Hydroxyhexanoyl-CoA <=> trans-Hex-2-enoyl-CoA + H2O (R04749, EC 4.2.1.17). Catalysed by enoyl-CoA hydratase: H0194_09300.
* Crotonoyl-CoA <=> (S)-3-Hydroxybutanoyl-CoA. (S)-3-Hydroxybutanoyl-CoA <=> Crotonoyl-CoA + H2O (R03026, EC 4.2.1.17). Catalysed by enoyl-CoA hydratase: H0194_09300.
* 3-Hydroxypropionyl-CoA <=> Propenoyl-CoA. 3-Hydroxypropionyl-CoA <=> Propenoyl-CoA + H2O (R03045, EC 4.2.1.17). Catalysed by enoyl-CoA hydratase: H0194_09300.
* 2-Oxoglutarate <=> L-Glutamate. L-Glutamate + NADP+ + H2O <=> 2-Oxoglutarate + Ammonia + NADPH + H+ (R00248, EC 1.4.1.4). Catalysed by glutamate dehydrogenase (NADP+): gdhA (H0194_01800).
* D-Erythrose 4-phosphate + Glycerone phosphate <=> Sedoheptulose 1,7-bisphosphate. Sedoheptulose 1,7-bisphosphate <=> Glycerone phosphate + D-Erythrose 4-phosphate (R01829, EC 4.1.2.13). Catalysed by fructose-bisphosphate aldolase, class II: fbaA.
* 5'-Methylthioadenosine <=> 5-Methylthio-D-ribose. 5'-Methylthioadenosine + H2O <=> Adenine + 5-Methylthio-D-ribose (R01401, EC 3.2.2.9). Catalysed by adenosylhomocysteine nucleosidase: H0194_04435.
